Cardiolipin Biosynthesis CL(20:2(11Z,14Z)/20:3(11Z,14Z,17Z)/20:3(11Z,14Z,17Z)/20:4(5Z,8Z,11Z,14Z)) (SMP0248523)

Organism: Homo sapiens
Category: Metabolite Pathway / Metabolic

Reactions among these elements:
1. Dihydroxyacetone phosphate + NADH => Glycerol 3-phosphate + NAD; catalysed by Glycerol-3-phosphate dehydrogenase [NAD(+)], cytoplasmic (GPD1)
2. Eicosadienoyl-CoA + Glycerol 3-phosphate => Coenzyme A + LysoPA(20:2(11Z,14Z)/0:0); catalysed by Glycerol-3-phosphate acyltransferase (GPAM)

Proteins:
Glycerol-3-phosphate dehydrogenase [NAD(+)], cytoplasmic (GPD1, P21695); 1-Acyl-sn-glycerol-3-phosphate acyltransferase epsilon (AGPAT5, Q9NUQ2); Phosphatidate cytidylyltransferase 2 (CDS2, O95674); CDP-diacylglycerol--glycerol-3-phosphate 3-phosphatidyltransferase, mitochondrial (PGS1, Q32NB8); Phosphatidylglycerophosphatase and protein-tyrosine phosphatase 1 (PTPMT1, Q8WUK0); Cardiolipin synthase (CRLS1, Q9UJA2); Glycerol-3-phosphate acyltransferase

Genes in the diagram:
GPAM

Metabolites:
Coenzyme A; Cytidine monophosphate; Cytidine triphosphate; Dihydroxyacetone phosphate; Eicosadienoyl-CoA; Eicosatrienoyl-CoA; Glycerol 3-phosphate; Hydrogen Ion; LysoPA(20:2(11Z,14Z)/0:0); NAD; NADH; PG(16:0/16:0); Phosphate; Pyrophosphate; Water

Summary:
Cardiolipin (CL) is an important component of the inner mitochondrial membrane where it constitutes about 20% of the total lipid composition. It is essential for the optimal function of numerous enzymes that are involved in mitochondrial energy metabolism (Wikipedia). Cardiolipin biosynthesis occurs mainly in the mitochondria, but there also exists an alternative synthesis route for CDP-diacylglycerol that takes place in the endoplasmic reticulum. This second route may supplement this pathway. All membrane-localized enzymes are coloured dark green in the image. First, dihydroxyacetone phosphate (or glycerone phosphate) from glycolysis is used by the cytosolic enzyme glycerol-3-phosphate dehydrogenase [NAD(+)] to synthesize sn-glycerol 3-phosphate. Second, the mitochondrial outer membrane enzyme glycerol-3-phosphate acyltransferase esterifies an acyl-group to the sn-1 position of sn-glycerol 3-phosphate to form 1-acyl-sn-glycerol 3-phosphate (lysophosphatidic acid or LPA). Third, the enzyme 1-acyl-sn-glycerol-3-phosphate acyltransferase converts LPA into phosphatidic acid (PA or 1,2-diacyl-sn-glycerol 3-phosphate) by esterifying an acyl-group to the sn-2 position of the glycerol backbone. PA is then transferred to the inner mitochondrial membrane to continue cardiolipin synthesis. Fourth, magnesium-dependent phosphatidate cytidylyltransferase catalyzes the conversion of PA into CDP-diacylglycerol. Fifth, CDP-diacylglycerol--glycerol-3-phosphate 3-phosphatidyltransferase synthesizes phosphatidylglycerophosphate (PGP). Sixth, phosphatidylglycerophosphatase and protein-tyrosine phosphatase dephosphorylates PGP to form phosphatidylglycerol (PG). Last, cardiolipin synthase catalyzes the synthesis of cardiolipin by transferring a phosphatidyl group from a second CDP-diacylglycerol to PG. It requires a divalent metal cation cofactor.

References:
PMID 16678169, PMID 21173190, PMID 22409430, PMID 18238778, PMID 24549054, PMID 7772607, PMID 14702039, PMID 17974005